Leaf220 (apachecolab/GEM-Generation-Pipeline): Glycerophospholipid metabolism
Organism: an organism or community that the file does not name
71 reactions and 20 genes.

1. S-adenosylhomocysteine nucleosidase (AHCYSNS), EC 3.2.2.9
   S-Adenosyl-L-homocysteine + H_2O => Adenine + S-Ribosyl-L-homocysteine  (cytosol)
   Genes: WP_082448113.1
   Rhea 17805, 17806; MetaNetX MNXR152915

2. 6-carboxyhexanoate-CoA ligase (CHCOAL), EC 6.2.1.14
   ATP + CoA + Pimelate => AMP + Pimeloyl-CoA + Diphosphate  (cytosol)
   Rhea 14781, 14782; KEGG R03209; MetaNetX MNXR96667

3. Diacylglycerol kinase (n-C12:0) (DAGK120)
   1,2-Diacyl-sn-glycerol (didodecanoyl, n-C12:0) + ATP => ADP + H+ + 1,2-didodecanoyl-sn-glycerol 3-phosphate  (cytosol)
   Genes: WP_236698534.1
   MetaNetX MNXR97091

4. CDP-diacylglycerol synthetase (n-C12:0) (DASYN120), EC 2.7.7.41
   CTP + H+ + 1,2-didodecanoyl-sn-glycerol 3-phosphate => CDP-1,2-didodecanoylglycerol + Diphosphate  (cytosol)
   Genes: WP_055842843.1 or WP_055843117.1
   MetaNetX MNXR190876

5. Phosphatidylglycerol synthase (n-C12:0) (PGSA120), EC 2.7.8.5
   CDP-1,2-didodecanoylglycerol + Glycerol 3-phosphate => CMP + H+ + Phosphatidylglycerophosphate (didodecanoyl, n-C12:0)  (cytosol)
   Genes: WP_055842108.1
   MetaNetX MNXR188649

6. Phosphatidylglycerol phosphate phosphatase (n-C14:0) (PGPP120), EC 3.1.3.27
   H_2O + Phosphatidylglycerophosphate (didodecanoyl, n-C12:0) => Phosphatidylglycerol (didodecanoyl, n-C12:0) + Phosphate  (cytosol)
   Genes: WP_236698376.1
   MetaNetX MNXR102560

7. Phosphatidylserine syntase (n-C12:0) (PSSA120), EC 2.7.8.8
   CDP-1,2-didodecanoylglycerol + L-Serine => CMP + H+ + Phosphatidylserine (didodecanoyl, n-C12:0)  (cytosol)
   Genes: WP_055833021.1
   MetaNetX MNXR103266

8. Phosphatidylserine decarboxylase (n-C12:0) (PSD120), EC 4.1.1.65
   H+ + Phosphatidylserine (didodecanoyl, n-C12:0) => CO_2 + Phosphatidylethanolamine (didodecanoyl, n-C12:0)  (cytosol)
   Genes: WP_055842470.1
   MetaNetX MNXR103229

9. Diacylglycerol kinase (n-C14:0) (DAGK140)
   1,2-Diacyl-sn-glycerol (ditetradecanoyl, n-C14:0) + ATP => ADP + H+ + 1,2-ditetradecanoyl-sn-glycerol 3-phosphate  (cytosol)
   Genes: WP_236698534.1
   MetaNetX MNXR97092

10. CDP-diacylglycerol synthetase (n-C14:0) (DASYN140), EC 2.7.7.41
   CTP + H+ + 1,2-ditetradecanoyl-sn-glycerol 3-phosphate => CDP-1,2-ditetradecanoylglycerol + Diphosphate  (cytosol)
   Genes: WP_055842843.1 or WP_055843117.1
   MetaNetX MNXR153302

11. Phosphatidylglycerol synthase (n-C14:0) (PGSA140)
   CDP-1,2-ditetradecanoylglycerol + Glycerol 3-phosphate => CMP + H+ + Phosphatidylglycerophosphate (ditetradecanoyl, n-C14:0)  (cytosol)
   Genes: WP_055842108.1
   MetaNetX MNXR102590

12. Phosphatidylglycerol phosphate phosphatase (n-C14:0) (PGPP140)
   H_2O + Phosphatidylglycerophosphate (ditetradecanoyl, n-C14:0) => Phosphatidylglycerol (ditetradecanoyl, n-C14:0) + Phosphate  (cytosol)
   Genes: WP_236698376.1
   MetaNetX MNXR102561

13. Diacylglycerol kinase (n-C14:1) (DAGK141)
   1,2-Diacyl-sn-glycerol (ditetradec-7-enoyl, n-C14:1) + ATP => ADP + H+ + 1,2-ditetradec-7-enoyl-sn-glycerol 3-phosphate  (cytosol)
   Genes: WP_236698534.1
   MetaNetX MNXR97093

14. CDP-diacylglycerol synthetase (n-C14:1) (DASYN141), EC 2.7.7.41
   CTP + H+ + 1,2-ditetradec-7-enoyl-sn-glycerol 3-phosphate => CDP-1,2-ditetradec-7-enoylglycerol + Diphosphate  (cytosol)
   Genes: WP_055842843.1 or WP_055843117.1
   MetaNetX MNXR153304

15. Phosphatidylglycerol synthase (n-C14:1) (PGSA141)
   CDP-1,2-ditetradec-7-enoylglycerol + Glycerol 3-phosphate => CMP + H+ + Phosphatidylglycerophosphate (ditetradec-7-enoyl, n-C14:1)  (cytosol)
   Genes: WP_055842108.1
   MetaNetX MNXR102591

16. Phosphatidylglycerol phosphate phosphatase (n-C14:1) (PGPP141)
   H_2O + Phosphatidylglycerophosphate (ditetradec-7-enoyl, n-C14:1) => Phosphatidylglycerol (ditetradec-7-enoyl, n-C14:1) + Phosphate  (cytosol)
   Genes: WP_236698376.1
   MetaNetX MNXR102562

17. Phosphatidylserine syntase (n-C14:1) (PSSA141)
   CDP-1,2-ditetradec-7-enoylglycerol + L-Serine => CMP + H+ + Phosphatidylserine (ditetradec-7-enoyl, n-C14:1)  (cytosol)
   Genes: WP_055833021.1
   MetaNetX MNXR103268

18. Phosphatidylserine decarboxylase (n-C14:1) (PSD141)
   H+ + Phosphatidylserine (ditetradec-7-enoyl, n-C14:1) => CO_2 + Phosphatidylethanolamine (ditetradec-7-enoyl, n-C14:1)  (cytosol)
   Genes: WP_055842470.1
   MetaNetX MNXR103231

19. Diacylglycerol kinase (n-C16:0) (DAGK160), EC 2.7.1.107
   1,2-Diacyl-sn-glycerol (dihexadecanoyl, n-C16:0) + ATP => ADP + H+ + 1,2-dihexadecanoyl-sn-glycerol 3-phosphate  (cytosol)
   Genes: WP_236698534.1
   MetaNetX MNXR97094

20. CDP-diacylglycerol synthetase (n-C16:0) (DASYN160), EC 2.7.7.41
   CTP + H+ + 1,2-dihexadecanoyl-sn-glycerol 3-phosphate => CDP-1,2-dihexadecanoylglycerol + Diphosphate  (cytosol)
   Genes: WP_055842843.1 or WP_055843117.1
   MetaNetX MNXR190200

21. Phosphatidylglycerol synthase (n-C16:0) (PGSA160), EC 2.7.8.5
   CDP-1,2-dihexadecanoylglycerol + Glycerol 3-phosphate => CMP + H+ + Phosphatidylglycerophosphate (dihexadecanoyl, n-C16:0)  (cytosol)
   Genes: WP_055842108.1
   MetaNetX MNXR145988

22. Phosphatidylglycerol phosphate phosphatase (n-C16:0) (PGPP160), EC 3.1.3.27
   H_2O + Phosphatidylglycerophosphate (dihexadecanoyl, n-C16:0) => Phosphatidylglycerol (dihexadecanoyl, n-C16:0) + Phosphate  (cytosol)
   Genes: WP_055843348.1 or WP_236698376.1
   MetaNetX MNXR145980

23. Cardiolipin synthase (n-C16:0) (CLPNS160)
   2 Phosphatidylglycerol (dihexadecanoyl, n-C16:0) <=> Cardiolipin (tetrahexadecanoyl, n-C16:0) + Glycerol  (cytosol)
   MetaNetX MNXR153211

24. Glycerol kinase (GLYK), EC 2.7.1.30
   ATP + Glycerol => ADP + Glycerol 3-phosphate + H+  (cytosol)
   Genes: WP_055840977.1
   Rhea 21644, 21645; KEGG R00847; MetaNetX MNXR100348

25. Glycerol-3-phosphate acyltransferase (C12:0) (G3PAT120), EC 2.3.1.15
   Dodecanoyl-ACP (n-C12:0ACP) + Glycerol 3-phosphate => 1-dodecanoyl-sn-glycerol 3-phosphate + Acyl carrier protein  (cytosol)
   Genes: WP_003058049.1
   MetaNetX MNXR99854

26. 1-tetradecanoyl-sn-glycerol 3-phosphate O-acyltransferase (n-C12:0) (AGPAT120), EC 2.3.1.51
   1-dodecanoyl-sn-glycerol 3-phosphate + Dodecanoyl-ACP (n-C12:0ACP) => Acyl carrier protein + 1,2-didodecanoyl-sn-glycerol 3-phosphate  (cytosol)
   Genes: WP_055843118.1 or WP_055843344.1
   MetaNetX MNXR95558

27. Glycerol-3-phosphate acyltransferase (C14:1) (G3PAT141), EC 2.3.1.15
   Glycerol 3-phosphate + Cis-tetradec-7-enoyl-[acyl-carrier protein] (n-C14:1) => 1-tetradec-7-enoyl-sn-glycerol 3-phosphate + Acyl carrier protein  (cytosol)
   Genes: WP_003058049.1
   MetaNetX MNXR99856

28. 1-tetradec-7-enoyl-sn-glycerol 3-phosphate O-acyltransferase (n-C14:1) (AGPAT141), EC 2.3.1.51
   1-tetradec-7-enoyl-sn-glycerol 3-phosphate + Cis-tetradec-7-enoyl-[acyl-carrier protein] (n-C14:1) => Acyl carrier protein + 1,2-ditetradec-7-enoyl-sn-glycerol 3-phosphate  (cytosol)
   Genes: WP_055843118.1 or WP_055843344.1
   MetaNetX MNXR95560

29. Glycerol-3-phosphate acyltransferase (C16:1) (G3PAT161), EC 2.3.1.15
   Glycerol 3-phosphate + Cis-hexadec-9-enoyl-[acyl-carrier protein] (n-C16:1) => 1-hexadec-9-enoyl-sn-glycerol 3-phosphate + Acyl carrier protein  (cytosol)
   Genes: WP_003058049.1 or WP_055833277.1
   MetaNetX MNXR99859

30. 1-hexadec-7-enoyl-sn-glycerol 3-phosphate O-acyltransferase (n-C16:1) (AGPAT161), EC 2.3.1.51
   1-hexadec-9-enoyl-sn-glycerol 3-phosphate + Cis-hexadec-9-enoyl-[acyl-carrier protein] (n-C16:1) => Acyl carrier protein + 1,2-dihexadec-9-enoyl-sn-glycerol 3-phosphate  (cytosol)
   Genes: WP_055843118.1 or WP_055843344.1
   MetaNetX MNXR95564

31. CDP-diacylglycerol synthetase (n-C16:1) (DASYN161), EC 2.7.7.41
   CTP + H+ + 1,2-dihexadec-9-enoyl-sn-glycerol 3-phosphate => CDP-1,2-dihexadec-9-enoylglycerol + Diphosphate  (cytosol)
   Genes: WP_055842843.1 or WP_055843117.1
   MetaNetX MNXR153308

32. Phosphatidylglycerol synthase (n-C16:1) (PGSA161), EC 2.7.8.5
   CDP-1,2-dihexadec-9-enoylglycerol + Glycerol 3-phosphate => CMP + H+ + Phosphatidylglycerophosphate (dihexadec-9-enoyl, n-C16:1)  (cytosol)
   Genes: WP_055842108.1
   MetaNetX MNXR145990

33. Phosphatidylglycerol phosphate phosphatase (n-C16:1) (PGPP161), EC 3.1.3.27
   H_2O + Phosphatidylglycerophosphate (dihexadec-9-enoyl, n-C16:1) => Phosphatidylglycerol (dihexadec-9-enoyl, n-C16:1) + Phosphate  (cytosol)
   Genes: WP_236698376.1
   MetaNetX MNXR145982

34. Phosphatidylserine syntase (n-C16:1) (PSSA161), EC 2.7.8.8
   CDP-1,2-dihexadec-9-enoylglycerol + L-Serine => CMP + H+ + Phosphatidylserine (dihexadec-9-enoyl, n-C16:1)  (cytosol)
   Genes: WP_055833021.1
   MetaNetX MNXR103270

35. Phosphatidylserine decarboxylase (n-C16:1) (PSD161), EC 4.1.1.65
   H+ + Phosphatidylserine (dihexadec-9-enoyl, n-C16:1) => CO_2 + Phosphatidylethanolamine (dihexadec-9enoyl, n-C16:1)  (cytosol)
   Genes: WP_055842470.1
   MetaNetX MNXR103233

36. Glycerol-3-phosphate dehydrogenase (FAD) (G3PD), EC 1.1.5.3, 1.1.99.5
   FAD + Glycerol 3-phosphate <=> Dihydroxyacetone phosphate + FADH2  (cytosol)
   Genes: WP_055840958.1
   Rhea 31283, 31284; KEGG R00848; MetaNetX MNXR192664

37. Alkaline phosphatase (ALKP), EC 3.1.3.1, 3.1.3.2
   Dihydroxyacetone phosphate + H_2O => Dihydroxyacetone + Phosphate  (cytosol)
   Genes: WP_055837352.1
   Rhea 51728, 51729; KEGG R01010; MetaNetX MNXR95764

38. Glycerol-3-phosphate dehydrogenase (NADP) (G3PD2), EC 1.1.1.94
   Glycerol 3-phosphate + NADP+ <=> Dihydroxyacetone phosphate + H+ + NADPH  (cytosol)
   Genes: WP_055834833.1
   Rhea 11096, 11097; KEGG R00844; MetaNetX MNXR99877

39. Glycerol-3-phosphate dehydrogenase (ubiquinone-8) (G3PD5)
   Glycerol 3-phosphate + Ubiquinone-8 => Dihydroxyacetone phosphate + Ubiquinol-8  (cytosol)
   Genes: WP_055835361.1
   Rhea 28751, 28752; MetaNetX MNXR99880

40. Glycerol-3-phosphate dehydrogenase (menaquinone-8) (G3PD6)
   Glycerol 3-phosphate + Menaquinone 8 => Dihydroxyacetone phosphate + Menaquinol 8  (cytosol)
   Genes: WP_055835361.1
   Rhea 29223, 29224; MetaNetX MNXR99881

41. Glycerol-3-phosphate dehydrogenase (demethylmenaquinone-8) (G3PD7), EC 1.1.99.5
   2-Demethylmenaquinone 8 + Glycerol 3-phosphate => 2-Demethylmenaquinol 8 + Dihydroxyacetone phosphate  (cytosol)
   Genes: WP_055835361.1
   MetaNetX MNXR99882

42. Phosphatidylglycerol synthase (n-C18:0) (PGSA180), EC 2.7.8.5
   CDP-1,2-dioctadecanoylglycerol + Glycerol 3-phosphate => CMP + H+ + Phosphatidylglycerophosphate (dioctadecanoyl, n-C18:0)  (cytosol)
   Genes: WP_055842108.1
   MetaNetX MNXR145992

43. Phosphatidylglycerol phosphate phosphatase (n-C18:0) (PGPP180), EC 3.1.3.27
   H_2O + Phosphatidylglycerophosphate (dioctadecanoyl, n-C18:0) => Phosphatidylglycerol (dioctadecanoyl, n-C18:0) + Phosphate  (cytosol)
   Genes: WP_236698376.1
   MetaNetX MNXR145984

44. Phosphatidylglycerol synthase (n-C18:1) (PGSA181), EC 2.7.8.5
   CDP-1,2-dioctadec-11-enoylglycerol + Glycerol 3-phosphate => CMP + H+ + Phosphatidylglycerophosphate (dioctadec-11-enoyl, n-C18:1)  (cytosol)
   Genes: WP_055842108.1
   MetaNetX MNXR102596

45. Phosphatidylglycerol phosphate phosphatase (n-C18:1) (PGPP181), EC 3.1.3.27
   H_2O + Phosphatidylglycerophosphate (dioctadec-11-enoyl, n-C18:1) => Phosphatidylglycerol (dioctadec-11-enoyl, n-C18:1) + Phosphate  (cytosol)
   Genes: WP_236698376.1
   MetaNetX MNXR102567

46. Diacylglycerol kinase (n-C16:1) (DAGK161)
   1,2-Diacyl-sn-glycerol (dihexadec-9-enoyl, n-C16:1) + ATP => ADP + H+ + 1,2-dihexadec-9-enoyl-sn-glycerol 3-phosphate  (cytosol)
   Genes: WP_236698534.1
   MetaNetX MNXR97097

47. Diacylglycerol kinase (n-C18:0) (DAGK180)
   1,2-Diacyl-sn-glycerol (dioctadecanoyl, n-C18:0) + ATP => ADP + H+ + 1,2-dioctadecanoyl-sn-glycerol 3-phosphate  (cytosol)
   Genes: WP_236698534.1
   MetaNetX MNXR97098

48. CDP-diacylglycerol synthetase (n-C18:0) (DASYN180), EC 2.7.7.41
   CTP + H+ + 1,2-dioctadecanoyl-sn-glycerol 3-phosphate => CDP-1,2-dioctadecanoylglycerol + Diphosphate  (cytosol)
   Genes: WP_055842843.1 or WP_055843117.1
   MetaNetX MNXR153310

49. Diacylglycerol kinase (n-C18:1) (DAGK181)
   1,2-Diacyl-sn-glycerol (dioctadec-11-enoyl, n-C18:1) + ATP => ADP + H+ + 1,2-dioctadec-11-enoyl-sn-glycerol 3-phosphate  (cytosol)
   Genes: WP_236698534.1
   MetaNetX MNXR97100

50. CDP-diacylglycerol synthetase (n-C18:1) (DASYN181), EC 2.7.7.41
   CTP + H+ + 1,2-dioctadec-11-enoyl-sn-glycerol 3-phosphate => CDP-1,2-dioctadec-11-enoylglycerol + Diphosphate  (cytosol)
   Genes: WP_055842843.1 or WP_055843117.1
   MetaNetX MNXR153312

51. Glycero-3-phosphocholine transport via diffusion (extracellular to periplasm) (G3PCtex)
   Sn-Glycero-3-phosphocholine [extracellular space] <=> Sn-Glycero-3-phosphocholine [periplasm]
   Rhea 32911, 32912; MetaNetX MNXR99874

52. Glycerophosphodiester phosphodiesterase (Glycerophosphocholine) (GPDDA1), EC 3.1.4.2, 3.1.4.46
   Sn-Glycero-3-phosphocholine + H_2O => Choline + Glycerol 3-phosphate + H+  (cytosol)
   Genes: WP_055840114.1 or WP_082448043.1
   Rhea 16061, 16062; KEGG R01030; MetaNetX MNXR100410

53. Glycerophosphodiester phosphodiesterase (Glycerophosphoserine) (GPDDA3), EC 3.1.4.46
   Glycerophosphoserine + H_2O => Glycerol 3-phosphate + H+ + L-Serine  (cytosol)
   Genes: WP_055840114.1
   Rhea 29875, 29876; MetaNetX MNXR145117

54. Glycerophosphodiester phosphodiesterase (Glycerophosphoglycerol) (GPDDA4), EC 3.1.4.46
   Glycerophosphoglycerol + H_2O => Glycerol 3-phosphate + Glycerol + H+  (cytosol)
   Genes: WP_055840114.1
   MetaNetX MNXR100413

55. Lysophospholipase L2 (2-acylglycerophosphotidate, n-C12:0) (LPLIPAL2A120), EC 3.1.1.5
   2-dodecanoyl-sn-glycerol 3-phosphate + H_2O => Dodecanoate (n-C12:0) + Glycerol 3-phosphate + 2 H+  (cytosol)
   MetaNetX MNXR101162

56. Lysophospholipase L2 (2-acylglycerophosphotidate, n-C14:1) (LPLIPAL2A141), EC 3.1.1.5
   2-tetradec-7-enoyl-sn-glycerol 3-phosphate + H_2O => Glycerol 3-phosphate + 2 H+ + Tetradecenoate (n-C14:1)  (cytosol)
   MetaNetX MNXR101164

57. Lysophospholipase L2 (2-acylglycerophosphotidate, n-C16:1) (LPLIPAL2A161)
   2-hexadec-9-enoyl-sn-glycerol 3-phosphate + H_2O => Glycerol 3-phosphate + 2 H+ + Hexadecenoate (n-C16:1)  (cytosol)
   MetaNetX MNXR101166

58. Lysophospholipase L2 (2-acylglycerophosphoethanolamine, n-C12:0) (LPLIPAL2E120)
   2-Acyl-sn-glycero-3-phosphoethanolamine (n-C12:0) + H_2O => Dodecanoate (n-C12:0) + Sn-Glycero-3-phosphoethanolamine + H+  (cytosol)
   MetaNetX MNXR101183

59. Glycerophosphodiester phosphodiesterase (Glycerophosphoethanolamine) (GPDDA2), EC 3.1.4.2, 3.1.4.46
   Sn-Glycero-3-phosphoethanolamine + H_2O => Ethanolamine + Glycerol 3-phosphate + H+  (cytosol)
   Genes: WP_055840114.1 or WP_082448043.1
   Rhea 29319, 29320; MetaNetX MNXR145114

60. Lysophospholipase L2 (2-acylglycerophosphoethanolamine, n-C14:1) (LPLIPAL2E141)
   2-Acyl-sn-glycero-3-phosphoethanolamine (n-C14:1) + H_2O => Sn-Glycero-3-phosphoethanolamine + H+ + Tetradecenoate (n-C14:1)  (cytosol)
   MetaNetX MNXR101185

61. Phosphatidylglycerol phosphate phosphatase (periplasm, n-C14:0) (PGPP120pp), EC 3.1.3.27
   H_2O + Phosphatidylglycerophosphate (didodecanoyl, n-C12:0) => Phosphatidylglycerol (didodecanoyl, n-C12:0) + Phosphate  (periplasm)
   Genes: WP_236698376.1
   MetaNetX MNXR102560

62. Phosphatidylglycerol phosphate phosphatase (periplasm, n-C16:0) (PGPP160pp), EC 3.1.3.27
   H_2O + Phosphatidylglycerophosphate (dihexadecanoyl, n-C16:0) => Phosphatidylglycerol (dihexadecanoyl, n-C16:0) + Phosphate  (periplasm)
   Genes: WP_236698376.1
   MetaNetX MNXR145980

63. Phosphatidylglycerol phosphate phosphatase (periplasm, n-C16:1) (PGPP161pp), EC 3.1.3.27
   H_2O + Phosphatidylglycerophosphate (dihexadec-9-enoyl, n-C16:1) => Phosphatidylglycerol (dihexadec-9-enoyl, n-C16:1) + Phosphate  (periplasm)
   Genes: WP_236698376.1
   MetaNetX MNXR145982

64. Phosphatidylglycerol phosphate phosphatase (periplasm, n-C18:0) (PGPP180pp), EC 3.1.3.27
   H_2O + Phosphatidylglycerophosphate (dioctadecanoyl, n-C18:0) => Phosphatidylglycerol (dioctadecanoyl, n-C18:0) + Phosphate  (periplasm)
   Genes: WP_236698376.1
   MetaNetX MNXR145984

65. Phosphatidylglycerol phosphate phosphatase (periplasm, n-C18:1) (PGPP181pp), EC 3.1.3.27
   H_2O + Phosphatidylglycerophosphate (dioctadec-11-enoyl, n-C18:1) => Phosphatidylglycerol (dioctadec-11-enoyl, n-C18:1) + Phosphate  (periplasm)
   Genes: WP_236698376.1
   MetaNetX MNXR102567

66. Phospholipase A1 (phosphatidate, n-C12:0) (periplasm) (PLIPA1A120pp), EC 3.1.1.32
   H_2O + 1,2-didodecanoyl-sn-glycerol 3-phosphate => 2-dodecanoyl-sn-glycerol 3-phosphate + Dodecanoate (n-C12:0)  (periplasm)
   MetaNetX MNXR102967

67. Phospholipase A1 (phosphatidate, n-C14:1) (periplasm) (PLIPA1A141pp), EC 3.1.1.32
   H_2O + 1,2-ditetradec-7-enoyl-sn-glycerol 3-phosphate => 2-tetradec-7-enoyl-sn-glycerol 3-phosphate + Tetradecenoate (n-C14:1)  (periplasm)
   MetaNetX MNXR102969

68. Phospholipase A1 (phosphatidylethanolamine, n-C16:0) (periplasm) (PLIPA1E160pp), EC 3.1.1.32
   H_2O + Phosphatidylethanolamine (dihexadecanoyl, n-C16:0) => 2-Acyl-sn-glycero-3-phosphoethanolamine (n-C16:0) + H+ + Hexadecanoate (n-C16:0)  (periplasm)
   MetaNetX MNXR102977

69. Phospholipase A1 (phosphatidylethanolamine, n-C18:0) (periplasm) (PLIPA1E180pp), EC 3.1.1.32
   H_2O + Phosphatidylethanolamine (dioctadecanoyl, n-C18:0) => 2-Acyl-sn-glycero-3-phosphoethanolamine (n-C18:0) + H+ + Octadecanoate (n-C18:0)  (periplasm)
   MetaNetX MNXR146078

70. Phospholipase A2 (phosphatidate, n-C12:0) (periplasm) (PLIPA2A120pp), EC 3.1.1.4
   H_2O + 1,2-didodecanoyl-sn-glycerol 3-phosphate => 1-dodecanoyl-sn-glycerol 3-phosphate + Dodecanoate (n-C12:0) + H+  (periplasm)
   MetaNetX MNXR102989

71. Lysophospholipase L1 (2-acylglycerophosphotidate, n-C12:0) (periplasm) (LPLIPAL1A120pp), EC 3.1.1.5
   1-dodecanoyl-sn-glycerol 3-phosphate + H_2O => Dodecanoate (n-C12:0) + Glycerol 3-phosphate + H+  (periplasm)
   MetaNetX MNXR101141